4-oxopentanoate degradation in an organism or community that the file does not name
Subsystem of GCA_900537995.1 (dienerlab/2026_strain_course), a genome-scale metabolic model of an organism or community that the file does not name. It holds 21 reactions and 2 genes.

reaction | equation | compartment | EC | gene rule | PMID
Succinyl-CoA:acetyl-CoA C-acyltransferase | CoA + 3-Oxoadipyl-CoA -> Acetyl-CoA + Succinyl-CoA | cytosol | 2.3.1.16, 2.3.1.9 | LR027880_1_613 | -
Acetyl-CoA:acetyl-CoA C-acetyltransferase | 2 Acetyl-CoA <-> CoA + Acetoacetyl-CoA | cytosol | 2.3.1.16, 2.3.1.9 | LR027880_1_613 | -
(S)-3-Hydroxybutanoyl-CoA:NADP+ oxidoreductase | 2 H+ + NADPH + Acetoacetyl-CoA -> NADP + 3-Hydroxybutanoyl-CoA | cytosol | 1.1.1.157 | LR027880_1_614 | -
acetyl-CoA:propanoyl-CoA 2-C-acetyltransferase | Acetyl-CoA + Propionyl-CoA <-> CoA + 2-Methylacetoacetyl-CoA | cytosol | 2.3.1.16, 2.3.1.9 | LR027880_1_613 | -
butanoyl-CoA:acetyl-CoA C-butanoyltransferase | Acetyl-CoA + Butyryl-CoA <-> CoA + 3-Oxohexanoyl-CoA | cytosol | 2.3.1.16, 2.3.1.9 | LR027880_1_613 | -
Octanoyl-CoA:acetyl-CoA C-acyltransferase | Acetyl-CoA + Octanoyl-CoA <-> CoA + 3-Oxodecanoyl-CoA | cytosol | 2.3.1.16, 2.3.1.9 | LR027880_1_613 | -
myristoyl-CoA:acetylCoA C-myristoyltransferase | Acetyl-CoA + Myristoyl-CoA <-> CoA + 3-Oxopalmitoyl-CoA | cytosol | 2.3.1.16, 2.3.1.9 | LR027880_1_613 | -
Decanoyl-CoA:acetyl-CoA C-acyltransferase | Acetyl-CoA + Decanoyl-CoA <-> CoA + 3-Oxododecanoyl-CoA | cytosol | 2.3.1.16, 2.3.1.9 | LR027880_1_613 | -
Hexanoyl-CoA:acetyl-CoA C-acyltransferase | Acetyl-CoA + Hexanoyl-CoA <-> CoA + 3-Oxooctanoyl-CoA | cytosol | 2.3.1.16, 2.3.1.9 | LR027880_1_613 | -
rxn03796 | CoA + Benzoyl acetyl-CoA <-> H+ + Acetyl-CoA + Benzoyl-CoA | cytosol | 2.3.1.16, 2.3.1.9 | LR027880_1_613 | -
Acyl-CoA:acetyl-CoA C-acyltransferase | Acetyl-CoA + Acyl-CoA <-> CoA + 3-Oxoacyl-CoA | cytosol | 2.3.1.16, 2.3.1.9 | LR027880_1_613 | -
Lauroyl-CoA:acetyl-CoA C-acyltransferase | Acetyl-CoA + Lauroyl-CoA <-> CoA + 3-Oxotetradecanoyl-CoA | cytosol | 2.3.1.16, 2.3.1.9 | LR027880_1_613 | -
rxn07681 | Acetyl-CoA + OPC6-CoA <-> CoA + 3-Oxo-OPC8-CoA | cytosol | 2.3.1.16, 2.3.1.9 | LR027880_1_613 | -
rxn07685 | Acetyl-CoA + OPC4-CoA <-> CoA + 3-Oxo-OPC6-CoA | cytosol | 2.3.1.16, 2.3.1.9 | LR027880_1_613 | -
rxn07689 | Acetyl-CoA + (+)-7-Isojasmonic acid CoA <-> CoA + 3-Oxo-OPC4-CoA | cytosol | 2.3.1.16, 2.3.1.9 | LR027880_1_613 | -
rxn07727 | Acetyl-CoA + (4Z,7Z,10Z,13Z,16Z,19Z)-Docosahexaenoyl-CoA <-> CoA + (6Z,9Z,12Z,15Z,18Z,21Z)-3-Oxotetracosahexa-6,9,12,15,18,21-enoyl-CoA | cytosol | 2.3.1.16, 2.3.1.9 | LR027880_1_613 | -
rxn07743 | Acetyl-CoA + (4Z,7Z,10Z,13Z,16Z)-Docosapentaenoyl-CoA <-> CoA + (6Z,9Z,12Z,15Z,18Z)-3-Oxotetracosapenta-6,9,12,15,18-enoyl-CoA | cytosol | 2.3.1.16, 2.3.1.9 | LR027880_1_613 | -
7-methyl-3-oxo-6-octenoyl-CoA:acetyl-CoA C-acyltransferase | CoA + 7-Methyl-3-oxo-6-octenoyl-CoA <-> Acetyl-CoA + 5-Methylhex-4-enoyl-CoA | cytosol | 2.3.1.16, 2.3.1.9 | LR027880_1_613 | -
3-methylcrotonyl-CoA:acetyl-CoA C-acyltransferase | CoA + 5-Methyl-3-oxo-4-hexenoyl-CoA <-> H+ + Acetyl-CoA + Dimethylacryloyl-CoA | cytosol | 2.3.1.16, 2.3.1.9 | LR027880_1_613 | -
acetyl-CoA C-acyltransferase, putative / 3-ketoacyl-CoA thiolase, putative | CoA + 3alpha,7alpha-Dihydroxy-5beta-24-oxocholestanoyl-CoA -> Propionyl-CoA + Chenodeoxyglycocholoyl-CoA | cytosol | 2.3.1.16, 2.3.1.9 | LR027880_1_613 | -
3-ketoacyl-CoA thiolase | CoA + 3-Oxostearoyl-CoA -> H+ + Acetyl-CoA + Palmitoyl-CoA | cytosol | 2.3.1.16, 2.3.1.9 | LR027880_1_613 | -